AGORA2 Acinetobacter baumannii Ab44444: Starch and sucrose metabolism
Organism: Acinetobacter baumannii Ab44444
3 reactions and 3 genes.

reaction | equation | compartment | EC | gene rule | PMID
MALTATr: maltose O-acetyltransferase | Acetyl-CoA + Maltose <=> Acetyl-maltose + CoA | cytosol | 2.3.1.79 | W9M_RS21280 | -
TRE6PS: alpha,alpha-trehalose-phosphate synthase (UDP-forming) | D-Glucose 6-phosphate + UDPglucose => H+ + alpha,alpha-Trehalose 6-phosphate + UDP | cytosol | 2.4.1.15 | W9M_RS10265 | -
TRE6PP: trehalose-phosphatase | H2O + alpha,alpha-Trehalose 6-phosphate => phosphate + Trehalose | cytosol | 3.1.3.12 | W9M_RS10270 | -